Organism: Escherichia coli (strain 55989 / EAEC)
Category: Metabolite Pathway / Metabolic
Propagated by homology from SMP0641525

Description
Phospholipids are membrane components in E. coli. The major phospholipids of E. coli are phosphatidylethanolamine, phosphatidylglycerol, and cardiolipin. All phospholipids contain sn-glycerol-3-phosphate esterified with fatty acids at the sn-1 and sn-2 positions. The reaction starts from a glycerone phosphate (dihydroxyacetone phosphate) produced in glycolysis. The glycerone phosphate is transformed into an sn-glycerol 3-phosphate (glycerol 3 phosphate) by NADPH-driven glycerol-3-phosphate dehydrogenase. sn-Glycerol 3-phosphate is transformed to a 1-acyl-sn-glycerol 3-phosphate (lysophosphatidic acid). This can be achieved by an sn-glycerol-3-phosphate acyltransferase that interacts either with a long-chain acyl-CoA or with an acyl-[acp]. The 1-acyl-sn-glycerol 3-phosphate is transformed into a 1,2-diacyl-sn-glycerol 3-phosphate (phosphatidic acid) through a 1-acylglycerol-3-phosphate O-acyltransferase. This compound is then converted into a CPD-diacylglycerol through a CTP phosphatidate cytididyltransferase. CPD-diacylglycerol can be transformed either into an L-1-phosphatidylserine or an L-1-phosphatidylglycerol-phosphate through a phosphatidylserine synthase or a phosphatidylglycerophosphate synthase, respectively. The L-1-phosphatidylserine transforms into L-1-phosphatidylethanolamine through a phosphatidylserine decarboxylase. On the other hand, L-1-phosphatidylglycerol-phosphate gets transformed into an L-1-phosphatidyl-glycerol through a phosphatidylglycerophosphatase. These 2 products combine to produce a cardiolipin and an ethanolamine. The L-1 phosphatidyl-glycerol can also interact with cardiolipin synthase resulting in a glycerol and a cardiolipin.

References
PMID 19165319

Pathway: Cardiolipin Biosynthesis CL(18:1(11Z)/19:0/18:1(11Z)/19:0) (SMP0670467)